One subsystem of AGORA2 Salmonella enterica subsp enterica serovar Newport str Shandong 3, a genome-scale metabolic model of Salmonella enterica subsp enterica serovar Newport str Shandong 3, version 2.01: 19 reactions and 25 genes.

1. ATP phosphoribosyltransferase, EC 2.4.2.17
   ATP + 5-Phospho-alpha-D-ribose 1-diphosphate → Diphosphate + 1-(5-Phosphoribosyl)-ATP  (cytosol)
   Genes: 1275977.3.3912_1.peg

2. phosphoribosyl-ATP pyrophosphatase, EC 3.6.1.31
   H2O + 1-(5-Phosphoribosyl)-ATP → H+ + Diphosphate + 1-(5-Phosphoribosyl)-AMP  (cytosol)
   Genes: 1275977.3.3905_5_4.peg

3. phosphoribosyl-AMP cyclohydrolase, EC 3.5.4.19
   H2O + 1-(5-Phosphoribosyl)-AMP → 1-(5-Phosphoribosyl)-5-[(5-phosphoribosylamino)methylideneamino]imidazole-4-carboxamide  (cytosol)
   Genes: 1275977.3.3905_5_4.peg

4. 1-(5-phosphoribosyl)-5-[(5-phosphoribosylamino)methylideneamino)imidazole-4-carboxamide isomerase, EC 5.3.1.16
   1-(5-Phosphoribosyl)-5-[(5-phosphoribosylamino)methylideneamino]imidazole-4-carboxamide ⇌ 5-[(5-phospho-1-deoxyribulos-1-ylamino)methylideneamino]-1-(5-phosphoribosyl)imidazole-4-carboxamide  (cytosol)
   Genes: 1275977.3.3907_6.peg

5. Imidazole-glycerol-3-phosphate synthase, EC 2.4.2.-
   L-glutamine + 5-[(5-phospho-1-deoxyribulos-1-ylamino)methylideneamino]-1-(5-phosphoribosyl)imidazole-4-carboxamide → 5-Amino-1-(5-Phospho-D-ribosyl)imidazole-4-carboxamide + D-erythro-1-(Imidazol-4-yl)glycerol 3-phosphate + L-glutamate + H+  (cytosol)
   Genes: 1275977.3.3908_7.peg

6. imidazoleglycerol-phosphate dehydratase, EC 4.2.1.19
   D-erythro-1-(Imidazol-4-yl)glycerol 3-phosphate → H2O + 3-(Imidazol-4-yl)-2-oxopropyl phosphate  (cytosol)
   Genes: 1275977.3.3909_11_8.peg

7. Histidinol-phosphate aminotransferase (EC 2.6.1.9)
   2-Oxoglutarate + L-Histidinol phosphate ⇌ L-glutamate + 3-(Imidazol-4-yl)-2-oxopropyl phosphate  (cytosol)
   Genes: 1275977.3.3910_9.peg

8. histidinol-phosphatase, EC 3.1.3.15
   H2O + L-Histidinol phosphate → L-Histidinol + phosphate  (cytosol)
   Genes: 1275977.3.3909_11_8.peg

9. histidinol dehydrogenase, EC 1.1.1.23
   H2O + L-Histidinol + 2 NAD+ → 3 H+ + L-histidine + 2 NADH  (cytosol)
   Genes: 1275977.3.3911_15.peg

10. Histidase, EC 4.3.1.3
   L-histidine → Ammonium + Urocanate  (cytosol)
   Genes: G207_RS30150 or WP_001095242.1

11. Urocanase, EC 4.2.1.49
   H2O + Urocanate → 4-Imidazolone-5-propanoate  (cytosol)
   Genes: G207_RS30155 or WP_001115210.1

12. Imidazolonepropionase, EC 3.5.2.7
   4-Imidazolone-5-propanoate + H2O → N-Formimidoyl-L-glutamate + H+  (cytosol)
   Genes: WP_001249506.1 or G207_RS30170

13. formimidoylglutamase, EC 3.5.3.8
   N-Formimidoyl-L-glutamate + H2O + H+ → Formamide + L-glutamate  (cytosol)
   Genes: G207_RS30165 or G207_RS46155

14. Histidine Decarboxylase, EC 4.1.1.22, 4.1.1.28
   H+ + L-histidine → CO2 + Histamine  (cytosol)
   Genes: WP_001005548.1 or G207_RS43530

15. L-histidinol:NAD+ oxidoreductase
   L-Histidinol + NAD+ ⇌ H+ + L-Histidinal + NADH  (cytosol)
   Genes: (G207_RS42445 or WP_000009622.1) or (WP_000009622.1 or G207_RS42445)

16. L-histidinal:NAD+ oxidoreductase
   H2O + L-Histidinal + NAD+ → 2 H+ + L-histidine + NADH  (cytosol)
   Genes: (WP_000009622.1 or G207_RS42445) or (G207_RS42445 or WP_000009622.1)

17. Imidazole Acetaldeyde Dehydrogenase, EC 1.2.1.3
   H2O + imidazole-4-acetaldehyde + NAD+ → 2 H+ + imidazol-4-ylacetate + NADH  (cytosol)
   Genes: WP_000183988.1 or G207_RS32695 or WP_001097680.1 or WP_000153505.1

18. iad[c] amidohydrolase, EC 3.5.1.4
   H2O + Indole-3-acetamide → indole-3-acetate + Ammonium  (cytosol)
   Genes: G207_RS39775

19. N-Formyl-L-aspartate amidohydrolase
   H2O + N-Formyl-L-aspartate ⇌ L-aspartate + Formate  (cytosol)
   Genes: G207_RS27870

Genes: 1275977.3.3912_1.peg, G207_RS30165, G207_RS46155, G207_RS30150, WP_001095242.1, WP_001005548.1, G207_RS43530, 1275977.3.3911_15.peg, G207_RS42445, WP_000009622.1, 1275977.3.3909_11_8.peg, 1275977.3.3910_9.peg, 1275977.3.3908_7.peg, WP_000183988.1, G207_RS32695, WP_001097680.1, WP_000153505.1, G207_RS39775, WP_001249506.1, G207_RS30170, G207_RS27870, 1275977.3.3905_5_4.peg, 1275977.3.3907_6.peg, G207_RS30155, WP_001115210.1

Subsystem: Histidine metabolism